Pathway: Porphyrin metabolism - Bacillus sp. 1s-1
KEGG pathway bacj00860
Organism: Bacillus sp. 1s-1 (Prokaryotes > Bacteria > Bacilli > Bacillus)
The steps and any description are KEGG's general ones. This genome's genes are matched to them by orthology.
Only part of this genome's gene assignments is listed here.
Class: Metabolism > Metabolism of cofactors and vitamins

## Reactions
* Uroporphyrinogen III => Precorrin 2. 2 S-Adenosyl-L-methionine + Uroporphyrinogen III <=> 2 S-Adenosyl-L-homocysteine + Precorrin 2 (R03194, EC 2.1.1.107). Catalysed by uroporphyrin-III C-methyltransferase: cobA (CJO35_08780); uroporphyrinogen III methyltransferase / synthase: cobA (CJO35_02485).
* Hydroxymethylbilane => Uroporphyrinogen III. Hydroxymethylbilane <=> Uroporphyrinogen III + H2O (R03165, EC 4.2.1.75). Catalysed by uroporphyrinogen III methyltransferase / synthase: cobA.
* Protoporphyrin => Heme. Protoporphyrin + Fe2+ <=> Heme + 2 H+ (R00310, EC 4.98.1.1). Catalysed by protoporphyrin/coproporphyrin ferrochelatase: hemH (CJO35_05555), hemH (CJO35_20445).
* Coproporphyrin III => Fe-coproporphyrin III. Fe-coproporphyrin III + 2 H+ <=> Coproporphyrin III + Fe2+ (R11329, EC 4.99.1.9). Catalysed by protoporphyrin/coproporphyrin ferrochelatase: hemH.
